One subsystem of Leaf374 (apachecolab/GEM-Generation-Pipeline), a genome-scale metabolic model of an organism or community that the file does not name: 16 reactions and 7 genes.

1. Beta-fructofuranosidase, EC 3.2.1.26
   H_2O + Sucrose 6-phosphate -> D-Fructose + D-Glucose 6-phosphate  (cytosol)
   MetaNetX MNXR153570

2. Maltose 6  phosphate glucosidase, EC 3.2.1.122
   H_2O + Maltose 6'-phosphate <-> D-Glucose 6-phosphate + D-Glucose  (cytosol)
   Rhea 20421, 20422; KEGG R00838; R06115; MetaNetX MNXR191970

3. Alpha,alpha-trehalose-phosphate synthase (UDP-forming), EC 2.4.1.15
   D-Glucose 6-phosphate + UDPglucose -> H+ + Alpha,alpha'-Trehalose 6-phosphate + UDP  (cytosol)
   Genes: WP_056903450.1
   Rhea 18889, 18890; KEGG R00836; MetaNetX MNXR172016

4. Trehalose-phosphatase, EC 3.1.3.12
   H_2O + Alpha,alpha'-Trehalose 6-phosphate -> Phosphate + Trehalose  (cytosol)
   Genes: WP_056863507.1
   Rhea 23420, 23421; KEGG R02778; R06228; MetaNetX MNXR146581

5. Maltose trehalose isomerase, EC 5.4.99.16
   Trehalose <-> Maltose  (cytosol)
   Genes: WP_228941286.1 or WP_228942611.1
   Rhea 15145, 15146; KEGG R01557; R06218; MetaNetX MNXR145720

6. Amylomaltase (maltotriose), EC 2.4.1.25
   Maltose + Maltotriose -> D-Glucose + Maltotetraose  (cytosol)
   Genes: WP_228942824.1
   MetaNetX MNXR183627

7. Amylomaltase (maltotetraose), EC 2.4.1.25
   Maltose + Maltotetraose -> D-Glucose + Maltopentaose  (cytosol)
   Genes: WP_228942824.1
   MetaNetX MNXR185422

8. Amylomaltase (maltopentaose), EC 2.4.1.25
   Maltose + Maltopentaose -> D-Glucose + Maltohexaose  (cytosol)
   Genes: WP_228942824.1
   MetaNetX MNXR186444

9. Amylomaltase (maltohexaose), EC 2.4.1.25
   Maltose + Maltohexaose -> D-Glucose + Maltoheptaose  (cytosol)
   Genes: WP_228942824.1
   MetaNetX MNXR186503

10. Maltodextrin glucosidase (maltoheptaose), EC 3.2.1.20
   H_2O + Maltoheptaose -> D-Glucose + Maltohexaose  (cytosol)
   Genes: WP_228942841.1
   MetaNetX MNXR189734

11. Maltodextrin glucosidase (maltohexaose), EC 3.2.1.20
   H_2O + Maltohexaose -> D-Glucose + Maltopentaose  (cytosol)
   Genes: WP_228942841.1
   MetaNetX MNXR188425

12. Maltodextrin glucosidase (maltopentaose), EC 3.2.1.20, 3.2.1.74
   H_2O + Maltopentaose -> D-Glucose + Maltotetraose  (cytosol)
   Genes: WP_228942841.1
   MetaNetX MNXR188423

13. Maltodextrin glucosidase (maltotetraose)
   H_2O + Maltotetraose -> D-Glucose + Maltotriose  (cytosol)
   Genes: WP_228942841.1
   MetaNetX MNXR188421

14. Maltodextrin glucosidase (maltotriose), EC 3.2.1.20
   H_2O + Maltotriose -> D-Glucose + Maltose  (cytosol)
   Genes: WP_228942841.1
   MetaNetX MNXR183534

15. Alpha glucosidase, EC 3.2.1.20
   H_2O + Maltose -> 2 D-Glucose  (cytosol)
   Genes: WP_228941181.1
   KEGG R00028; MetaNetX MNXR184967

16. Glycogen phosphorylase  4 units
   Glycogen 4 units linear glucan + 4 Phosphate -> 4 D-Glucose 1-phosphate  (cytosol)
   MetaNetX MNXR157765

Subsystem: Starch and sucrose metabolism